Eutrema_salsugineum_SEED_model (dengxiao01/model_contorl): Cutin, suberine and wax biosynthesis
Organism: Eutrema salsugineum
6 reactions and 4 genes.
The model file names no subsystems; reactions are grouped by the subsystem or pathway that their identifiers have in BiGG, VMH, KEGG or MetaCyc, so a group may be only a fragment of its pathway.

1. Hexadecanoic acid:fatty acid omega-hydroxylase (rxn16289_c0), EC 1.14.-.-, 1.14.13.-
   NADPH + O2 + H+ + Palmitate → H2O + NADP + 16-Hydroxypalmitate  (cytosol_0)
   Genes: Thhalv10001389m or Thhalv10016556m or Thhalv10028550m or Thhalv10007350m

2. Hexadecanoic acid:fatty acid omega-hydroxylase (rxn16289_r0), EC 1.14.-.-, 1.14.13.-
   NADPH + O2 + H+ + Palmitate → H2O + NADP + 16-Hydroxypalmitate  (endoplasmic_Reticulum_0)
   Genes: Thhalv10001389m or Thhalv10016556m or Thhalv10028550m or Thhalv10007350m

3. cis 9 10 epoxystearate NADPH oxygen oxidoreductase 18 hydroxylating (rxn16291_c0), EC 1.14.-.-, 1.14.13.-
   NADPH + O2 + H+ + 8-(3-octyloxiran-2-yl)octanoate → H2O + NADP + 18,9(10)-HEpSTA(1-)  (cytosol_0)
   Genes: Thhalv10001389m or Thhalv10016556m or Thhalv10028550m or Thhalv10007350m

4. cis 9 10 epoxystearate NADPH oxygen oxidoreductase 18 hydroxylating r0 (rxn16291_r0), EC 1.14.-.-, 1.14.13.-
   NADPH + O2 + H+ + 8-(3-octyloxiran-2-yl)octanoate → H2O + NADP + 18,9(10)-HEpSTA(1-)  (endoplasmic_Reticulum_0)
   Genes: Thhalv10001389m or Thhalv10016556m or Thhalv10028550m or Thhalv10007350m

5. 9,10-dihydroxystearate,NADPH:oxygen oxidoreductase (18-hydroxylating) (rxn16300_c0), EC 1.14.-.-, 1.14.13.-
   NADPH + O2 + H+ + 9,10-Dihydroxystearic acid → H2O + NADP + 9,10,18-Trihydroxystearate  (cytosol_0)
   Genes: Thhalv10001389m or Thhalv10016556m or Thhalv10028550m or Thhalv10007350m

6. 9,10-dihydroxystearate,NADPH:oxygen oxidoreductase (18-hydroxylating) (rxn16300_r0), EC 1.14.-.-, 1.14.13.-
   NADPH + O2 + H+ + 9,10-Dihydroxystearic acid → H2O + NADP + 9,10,18-Trihydroxystearate  (endoplasmic_Reticulum_0)
   Genes: Thhalv10001389m or Thhalv10016556m or Thhalv10028550m or Thhalv10007350m

Genes: Thhalv10001389m, Thhalv10016556m, Thhalv10028550m, Thhalv10007350m